Reactions with no subsystem in Legionella pneumophila subsp. pneumophila str. Philadelphia 1 (part 3 of 3)
Subsystem of Legionella_pneumophila_subsp._pneumophila_str._Philadelphia_1_SEED_model (yw595/SEED), a genome-scale metabolic model of Legionella pneumophila subsp. pneumophila str. Philadelphia 1. It holds 488 reactions and 223 genes.

reaction | equation | compartment | EC | gene rule | PMID
rxn01343: ATP:Sedoheptulose 7-phosphate 1-phosphotransferase | ATP + Sedoheptulose7-phosphate ⇌ ADP + Sedoheptulose 1,7-bisphosphate | cytosol | 2.7.1.11 | peg.742 | -
rxn01819: NG,NG-Dimethyl-L-arginine dimethylamidohydrolase | H2O + NG,NG-Dimethyl-L-arginine → Citrulline + (CH3)2NH | cytosol | 3.5.3.18 | peg.481 | -
rxn03245: (S)-Hydroxydecanoyl-CoA hydro-lyase | (S)-Hydroxydecanoyl-CoA ⇌ H2O + (2E)-Decenoyl-CoA | cytosol | 4.2.1.17 | (peg.1664) or (peg.417) | -
rxn10012: acyl-CoA dehydrogenase (decanoyl-CoA) | NADH + H+ + (2E)-Decenoyl-CoA → NAD + Decanoyl-CoA | cytosol | 1.3.99.3 | (peg.1073) or (peg.1663) or (peg.1809) or (peg.555) | -
rxn03446: O-Phospho-4-hydroxy-L-threonine phospho-lyase (adding water) | H2O + 4-(Phosphonooxy)-threonine → Phosphate + H+ + 4-Hydroxy-L-threonine | cytosol | 4.2.3.1 | peg.467 | -
rxn02853: Imidazole acetaldehyde:NAD+ oxidoreductase | H2O + NAD + Imidazole acetaldehyde ⇌ NADH + 2 H+ + 4-Imidazoleacetate | cytosol | 1.2.1.3 | (peg.1105) or (peg.1700) or (peg.185) | -
rxn05307: SERt2 | L-Serine [extracellular] + H+ [extracellular] ⇌ L-Serine [cytosol] + H+ [cytosol] | several | 2.A.42.-.- | peg.56 | -
rxn00242: Guanosine-3',5'-bis(diphosphate) 3'-pyrophosphohydrolase | H2O + Guanosine 3',5'-bis(diphosphate) → PPi + GDP | cytosol | 3.1.7.2 | peg.845 | -
rxn10113: cytochrome oxidase bo3 (ubiquinol-8: 2.5 protons) | 0.5 O2 [cytosol] + 2.5 H+ [cytosol] + Ubiquinol-8 [cytosol] → H2O [cytosol] + 2.5 H+ [extracellular] + Ubiquinone-8 [cytosol] | several | - | (peg.2171) or (peg.2276 and peg.2277) or (peg.2654 and peg.2655) | -
rxn10043: cytochrome-c oxidase (H+/e- = 2) | 0.5 O2 [cytosol] + 6 H+ [cytosol] + 2 Cytochrome c2+ [cytosol] ⇌ H2O [cytosol] + 4 H+ [extracellular] + 2 Cytochrome c3+ [cytosol] | several | 1.9.3.1 | peg.2833 and peg.2835 and peg.2836 | -
rxn05315: ZN2t4 | Zn2+ [cytosol] + H+ [extracellular] + K+ [extracellular] ⇌ Zn2+ [extracellular] + H+ [cytosol] + K+ [cytosol] | several | - | peg.2687 | -
rxn05460: 3-Oxooctodecanoyl-ACP:malonyl-[acyl-carrier-protein] C-acyltransferase (decarboxylating) | H+ + hexadecanoyl-acp + Malonyl-acyl-carrierprotein- → CO2 + ACP + 3-Oxooctodecanoyl-ACP | cytosol | 2.3.1.0 | (peg.1075 and peg.1260) or (peg.1075 and peg.1924 and peg.1925) or (peg.1075 and peg.201) or (peg.1260 and peg.197) or (peg.1260 and peg.455) or (peg.1924 and peg.1925 and peg.197) or (peg.1924 and peg.1925 and peg.455) or (peg.197 and peg.201) or (peg.201 and peg.455) | -
rxn05461: 3-Hydroxyoctodecanoyl-ACP:NADP+ oxidoreductase | NADPH + H+ + 3-Oxooctodecanoyl-ACP ⇌ NADP + 3-Hydroxyoctodecanoyl-ACP | cytosol | 1.1.1.0 | peg.199 | -
rxn05462: trans-Octodec-2-enoyl-ACP hydro-lyase | 3-Hydroxyoctodecanoyl-ACP ⇌ H2O + trans-Octodec-2-enoyl-ACP | cytosol | 4.2.1.0 | peg.2141 | -
rxn05463: Octodecanoyl-ACP:NADP+ oxidoreductase (A-specific) | NADPH + H+ + trans-Octodec-2-enoyl-ACP → NADP + Octodecanoyl-ACP | cytosol | 1.3.1.0 | peg.1921 | -
rxn05464: trans-Octodec-2-enoyl-ACP:NAD+ oxidoreductase (A-specific) | NADH + H+ + trans-Octodec-2-enoyl-ACP → NAD + Octodecanoyl-ACP | cytosol | 1.3.1.0 | peg.689 | -
rxn05555: iron (II) transport via ABC system | H2O [cytosol] + ATP [cytosol] + Fe2+ [extracellular] → ADP [cytosol] + Phosphate [cytosol] + H+ [cytosol] + Fe2+ [cytosol] | several | - | peg.2607 | -
rxn00056: Fe(II):oxygen oxidoreductase | O2 + 4 H+ + 4 Fe2+ ⇌ 2 H2O + 4 fe3 | cytosol | 1.16.3.1 | peg.2367 | -
rxn03241: (S)-3-Hydroxytetradecanoyl-CoA hydro-lyase | (S)-3-Hydroxytetradecanoyl-CoA ⇌ H2O + (2E)-Tetradecenoyl-CoA | cytosol | 4.2.1.17 | (peg.1664) or (peg.417) | -
rxn10014: acyl-CoA dehydrogenase (tetradecanoyl-CoA) | NADH + H+ + (2E)-Tetradecenoyl-CoA → NAD + Myristoyl-CoA | cytosol | 1.3.99.3 | (peg.1073) or (peg.1663) or (peg.1809) or (peg.555) | -
rxn05535: Dipeptide transport via ABC system (gly-met) | H2O [cytosol] + ATP [cytosol] + Gly-Met [extracellular] → ADP [cytosol] + Phosphate [cytosol] + H+ [cytosol] + Gly-Met [cytosol] | several | 3.6.3.23, 3.A.1.5.- | (peg.1862 and peg.1863) or (peg.2370) | -
rxn12851: Gly-Try ABC transporters | H2O [cytosol] + ATP [cytosol] + Gly-Tyr [extracellular] → ADP [cytosol] + Phosphate [cytosol] + Gly-Tyr [cytosol] | several | 3.A.1.5.- | (peg.1862 and peg.1863) or (peg.2370) | -
rxn11932: Nitrous-oxide:(acceptor) oxidoreductase (NO-forming) | H+ + Quinol + 2 NO ⇌ H2O + Chinone + Nitrous oxide | cytosol | 1.7.99.7 | peg.1083 | -
rxn00295: UDP-N-acetyl-D-glucosamine 4-epimerase | UDP-N-acetylglucosamine ⇌ UDP-N-acetyl-D-galactosamine | cytosol | 5.1.3.7 | peg.1343 | -
rxn03249: (S)-Hydroxyhexanoyl-CoA:NAD+ oxidoreductase | NAD + (S)-Hydroxyhexanoyl-CoA ⇌ NADH + H+ + 3-Oxohexanoyl-CoA | cytosol | 1.1.1.35 | peg.417 | -
rxn10122: NADH dehydrogenase (ubiquinone-8 & 3.5 protons) | NADH [cytosol] + 4.5 H+ [cytosol] + Ubiquinone-8 [cytosol] ⇌ NAD [cytosol] + 3.5 H+ [extracellular] + Ubiquinol-8 [cytosol] | several | 1.6.5.3 | peg.2718 and peg.2719 and peg.2720 and peg.2721 and peg.2722 and peg.2723 and peg.2724 and peg.2725 and peg.2726 and peg.2727 and peg.2728 and peg.2729 and peg.2730 and peg.2731 | -
rxn09448: fatty-acid--CoA ligase (octadecenoate) | ATP + CoA + H+ + octadecenoate → PPi + AMP + Octadecenoyl-CoA | cytosol | 6.2.1.3 | (peg.1076 and peg.1077) or (peg.2211) or (peg.375) | -
rxn05305: LYSt3r | L-Lysine [cytosol] + H+ [extracellular] ⇌ L-Lysine [extracellular] + H+ [cytosol] | several | - | peg.2839 | -
rxn01851: 4-aminobutanal:NAD+ 1-oxidoreductase | H2O + NAD + 4-Aminobutanal ⇌ NADH + 2 H+ + GABA | cytosol | 1.2.1.3 | (peg.1105) or (peg.1700) or (peg.185) | -
rxn01459: 4-Aminobutyraldehyde:NAD+ oxidoreductase | H2O + NADP + 4-Aminobutanal ⇌ NADPH + 2 H+ + GABA | cytosol | 1.2.1.3 | (peg.1105) or (peg.1700) or (peg.185) | -
rxn05247: FACOAL140(ISO) | ATP + CoA + H+ + fa1 → PPi + AMP + fa1coa | cytosol | 6.2.1.3 | (peg.1076 and peg.1077) or (peg.2211) or (peg.375) | -
rxn05543: Dipeptide transport via ABC system (ala-his) | H2O [cytosol] + ATP [cytosol] + Ala-His [extracellular] → ADP [cytosol] + Phosphate [cytosol] + H+ [cytosol] + Ala-His [cytosol] | several | 3.6.3.23, 3.A.1.5.- | (peg.1862 and peg.1863) or (peg.2370) | -
rxn10473: chlorideion transport out via diffusion | Cl- [extracellular] ⇌ Cl- [cytosol] | several | - | peg.723 | -
rxn01103: 3-Phospho-D-glyceroyl phosphate phosphohydrolase | H2O + 1,3-Bisphospho-D-glycerate → Phosphate + 2 H+ + 3-Phosphoglycerate | cytosol | 3.6.1.7 | peg.715 | -
rxn08975: NADH dehydrogenase (ubiquinone-8 ) | NADH + H+ + Ubiquinone-8 → NAD + Ubiquinol-8 | cytosol | 1.6.5.2, 1.6.5.3, 1.6.5.9 | (peg.1628) or (peg.2349) | -
rxn10314: anteisopentadecanoyl-lipoteichoic acid synthesis (n=24), linked, N-acetylglucosamine substituted | 24 UDP-N-acetylglucosamine + Anteisopentadecanoyllipoteichoic acid (n=24), linked, unsubstituted ⇌ 24 UDP + Anteisopentadecanoyllipoteichoic acid (n=24), linked, N-acetyl-D-glucosamine | cytosol | 2.7.8.- | peg.1344 | -
rxn00743: Glycerone phosphate phosphohydrolase (alkaline optimum) | H2O + Glycerone-phosphate → Phosphate + H+ + Glycerone | cytosol | 3.1.3.1 | peg.687 | -
rxn05534: Dipeptide transport via ABC system (gly-glu) | H2O [cytosol] + ATP [cytosol] + gly-glu-L [extracellular] → ADP [cytosol] + Phosphate [cytosol] + H+ [cytosol] + gly-glu-L [cytosol] | several | - | (peg.1862 and peg.1863) or (peg.2370) | -
rxn05175: Spermidine-ABC transport | H2O [cytosol] + ATP [cytosol] + Spermidine [extracellular] → ADP [cytosol] + Phosphate [cytosol] + H+ [cytosol] + Spermidine [cytosol] | several | 3.6.3.31 | peg.2329 and peg.2330 and peg.2331 and peg.2386 | -
rxn03240: (S)-3-Hydroxyhexadecanoyl-CoA hydro-lyase | (S)-3-Hydroxyhexadecanoyl-CoA ⇌ H2O + (2E)-Hexadecenoyl-CoA | cytosol | 4.2.1.17 | (peg.1664) or (peg.417) | -
rxn05732: acyl-CoA dehydrogenase (hexadecanoyl-CoA) | NADH + H+ + (2E)-Hexadecenoyl-CoA → NAD + Palmitoyl-CoA | cytosol | 1.3.99.3 | (peg.1073) or (peg.1663) or (peg.1809) or (peg.555) | -
rxn12849: Gly-Leu ABC transporters | H2O [cytosol] + ATP [cytosol] + Gly-Leu [extracellular] → ADP [cytosol] + Phosphate [cytosol] + Gly-Leu [cytosol] | several | 3.A.1.5.- | (peg.1862 and peg.1863) or (peg.2370) | -
rxn00992: (R)-3-Hydroxybutanoate:NAD+ oxidoreductase | NAD + (R)-3-Hydroxybutanoate ⇌ NADH + H+ + Acetoacetate | cytosol | 1.1.1.30 | peg.51 | -
rxn10060: NAD kinase (dTTP) | NAD + TTP ⇌ NADP + dTDP | cytosol | 2.7.1.23 | peg.2763 | -
rxn09225: rhamnosyltransferase I (LPS core biosynthesis) | dTDP-rhamnose + kdo-phospho-heptosyl-phospho-heptosyl-heptosyl-kdo2-lipidA ⇌ dTDP + inner core oligosaccharide lipid A | cytosol | - | INITIALGAPFILLING | -
rxn08618: glucosyltransferase I (LPS core synthesis) | UDP-glucose + inner core oligosaccharide lipid A ⇌ UDP + glucosyl-inner core oligosaccharide lipid A | cytosol | 2.4.1.- | INITIALGAPFILLING | -
rxn08583: galactosyltransferase I (LPS core synthesis) | UDP-glucose + glucosyl-inner core oligosaccharide lipid A ⇌ UDP + galactosyl-glucosyl-inner core oligosaccharide lipid A | cytosol | 2.4.1.- | INITIALGAPFILLING | -
rxn08619: glucosyltransferase II (LPS core synthesis) | UDP-glucose + galactosyl-glucosyl-inner core oligosaccharide lipid A ⇌ UDP + glucosyl-galactosyl-glucosyl-inner core oligosaccharide lipid A | cytosol | 2.4.1.- | INITIALGAPFILLING | -
rxn08620: glucosyltransferase III (LPS core synthesis) | UDP-glucose + glucosyl-galactosyl-glucosyl-inner core oligosaccharide lipid A ⇌ UDP + glucosyl-glucosyl-galactosyl-glucosyl-inner core oligosaccharide lipid A | cytosol | 2.4.1.- | INITIALGAPFILLING | -
rxn08713: heptosyltransferase IV (LPS core synthesis) | ADP-L-glycero-D-manno-heptose + glucosyl-glucosyl-galactosyl-glucosyl-inner core oligosaccharide lipid A ⇌ ADP + core oligosaccharide lipid A | cytosol | 2.4.1.56 | INITIALGAPFILLING | -
rxn00872: Butanoyl-CoA:oxygen 2-oxidoreductase | FAD + Butyryl-CoA ⇌ Crotonyl-CoA + FADH2 | cytosol | 1.3.3.6 | peg.659 | -
rxn10344: Lead (Pb+2) ABC transporter | H2O [cytosol] + ATP [cytosol] + Pb [cytosol] → ADP [cytosol] + Phosphate [cytosol] + H+ [cytosol] + Pb [extracellular] | several | - | (peg.1385) or (peg.1973 and peg.1974) or (peg.450) | -
rxn12206: malonate decarboxylase | H+ + Malonate → CO2 + Acetate | cytosol | 4.1.1.88, 4.1.1.89 | peg.1044 and peg.1084 and peg.1085 and peg.1086 and peg.1087 and peg.1088 | -
rxn10474: cobalt transport in/out via permease (no H+) | Co2+ [extracellular] → Co2+ [cytosol] | several | - | peg.1729 and peg.2817 | -
rxn03239: (S)-3-Hydroxyhexadecanoyl-CoA:NAD+ oxidoreductase | NAD + (S)-3-Hydroxyhexadecanoyl-CoA ⇌ NADH + H+ + 3-Oxopalmitoyl-CoA | cytosol | 1.1.1.35 | peg.417 | -
rxn10945: EX_pro_L_e | L-Proline [extracellular] ⇌ L-Proline [cytosol] | several | - | peg.528 | -
rxn05638: L-proline transport in via proton symport | H+ [extracellular] + L-Proline [extracellular] ⇌ H+ [cytosol] + L-Proline [cytosol] | several | - | peg.528 | -
rxn05533: Dipeptide transport via ABC system (ala-asp) | H2O [cytosol] + ATP [cytosol] + ala-L-asp-L [extracellular] → ADP [cytosol] + Phosphate [cytosol] + H+ [cytosol] + ala-L-asp-L [cytosol] | several | 3.6.3.23, 3.A.1.5.- | (peg.1862 and peg.1863) or (peg.2370) | -
rxn05158: sn-Glycerol ABC transport | H2O [cytosol] + ATP [cytosol] + Glycerol-3-phosphate [extracellular] → ADP [cytosol] + Phosphate [cytosol] + H+ [cytosol] + Glycerol-3-phosphate [cytosol] | several | 3.6.3.20, 7.6.2.j | (peg.1133) or (peg.558 and peg.559 and peg.560) | -
rxn10315: isohexadecanoyl-lipoteichoic acid synthesis (n=24), linked, N-acetylglucosamine substituted | 24 UDP-N-acetylglucosamine + Isohexadecanoyllipoteichoic acid (n=24), linked, unsubstituted ⇌ 24 UDP + Isohexadecanoyllipoteichoic acid (n=24), linked, N-acetyl-D-glucosamine | cytosol | 2.7.8.- | peg.1344 | -
rxn00105: ATP:nicotinamide-nucleotide adenylyltransferase | ATP + Nicotinamide ribonucleotide ⇌ NAD + PPi | cytosol | 2.7.7.18 | peg.126 | -
rxn10309: stearoyl-lipoteichoic acid synthesis (n=24), linked, N-acetylglucosamine substituted | 24 UDP-N-acetylglucosamine + Stearoyllipoteichoic acid (n=24), linked, unsubstituted ⇌ 24 UDP + Stearoyllipoteichoic acid (n=24), linked, N-acetyl-D-glucosamine | cytosol | 2.7.8.- | peg.1344 | -
rxn05250: FACOAL160(ISO) | ATP + CoA + H+ + fa6 → PPi + AMP + fa6coa | cytosol | 6.2.1.3 | (peg.1076 and peg.1077) or (peg.2211) or (peg.375) | -
rxn00086: glutathione:NADP+ oxidoreductase | NADP + 2 GSH ⇌ NADPH + H+ + Oxidized glutathione | cytosol | 1.8.1.7 | peg.2228 | -
rxn03167: 2-Amino-4-hydroxy-6-(erythro-1,2,3-trihydroxypropyl) | 3 H2O + 7,8-Dihydroneopterin 3'-triphosphate → 3 Phosphate + 3 H+ + Dihydroneopterin | cytosol | 3.1.3.1 | peg.687 | -
rxn05526: chromate transport out via proton antiport | H+ [extracellular] + chromate [cytosol] ⇌ H+ [cytosol] + chromate [extracellular] | several | 2.A.51.-.- | peg.1807 | -
rxn03246: (S)-Hydroxyoctanoyl-CoA:NAD+ oxidoreductase | NAD + (S)-Hydroxyoctanoyl-CoA ⇌ NADH + H+ + 3-Oxooctanoyl-CoA | cytosol | 1.1.1.35 | peg.417 | -
rxn02166: 4-Nitrophenyl phosphate phosphohydrolase | H2O + 4-Nitrophenyl phosphate → Phosphate + H+ + PNP | cytosol | 3.1.3.1 | peg.687 | -
rxn05248: FACOAL150(anteiso) | ATP + CoA + H+ + fa4 → PPi + AMP + fa4coa | cytosol | 6.2.1.3 | (peg.1076 and peg.1077) or (peg.2211) or (peg.375) | -
rxn04750: (S)-3-hydroxyacyl-CoA:NAD+ oxidoreductase | NAD + (3S)-3-Hydroxyadipyl-CoA ⇌ NADH + H+ + 3-Oxoadipyl-CoA | cytosol | 1.1.1.35 | peg.417 | -
rxn03242: (S)-3-Hydroxydodecanoyl-CoA:NAD+ oxidoreductase | NAD + (S)-3-Hydroxydodecanoyl-CoA ⇌ NADH + H+ + 3-Oxododecanoyl-CoA | cytosol | 1.1.1.35 | peg.417 | -
rxn05539: Dipeptide transport via ABC system (cgly) | H2O [cytosol] + ATP [cytosol] + Cys-Gly [extracellular] → ADP [cytosol] + Phosphate [cytosol] + H+ [cytosol] + Cys-Gly [cytosol] | several | 3.6.3.23, 3.A.1.5.- | (peg.1862 and peg.1863) or (peg.2370) | -
rxn12850: Gly-Phe ABC transporters | H2O [cytosol] + ATP [cytosol] + Gly-Phe [extracellular] → ADP [cytosol] + Phosphate [cytosol] + Gly-Phe [cytosol] | several | 3.A.1.5.- | (peg.1862 and peg.1863) or (peg.2370) | -
rxn05605: L-malate transport in via proton symport | H+ [extracellular] + L-Malate [extracellular] ⇌ H+ [cytosol] + L-Malate [cytosol] | several | 2.A.56.-.- | peg.1099 | -
rxn10307: palmitoyl-lipoteichoic acid synthesis (n=24), linked, N-acetylglucosamine substituted | 24 UDP-N-acetylglucosamine + Palmitoyllipoteichoic acid (n=24), linked, unsubstituted ⇌ 24 UDP + Palmitoyllipoteichoic acid (n=24), linked, N-acetyl-D-glucosamine | cytosol | 2.7.8.- | peg.1344 | -
rxn09450: fatty-acid--CoA ligase (hexadecenoate), peroxisomal | ATP + CoA + H+ + hexadecenoate → PPi + AMP + Hexadecenoyl-CoA | cytosol | 6.2.1.3 | (peg.1076 and peg.1077) or (peg.2211) or (peg.375) | -
rxn10308: myristoyl-lipoteichoic acid synthesis (n=24), linked, N-acetylglucosamine substituted | 24 UDP-N-acetylglucosamine + Myristoyllipoteichoic acid (n=24), linked, unsubstituted ⇌ 24 UDP + Myristoyllipoteichoic acid (n=24), linked, N-acetyl-D-glucosamine | cytosol | 2.7.8.- | peg.1344 | -
rxn05249: FACOAL150(ISO) | ATP + CoA + H+ + fa3 → PPi + AMP + fa3coa | cytosol | 6.2.1.3 | (peg.1076 and peg.1077) or (peg.2211) or (peg.375) | -
rxn00095: P1,P4-Bis(5'-nucleosyl)-tetraphosphate nucleotidebisphosphohydrolase | H2O + AppppA → 2 ADP | cytosol | 3.6.1.41 | peg.2864 | -
rxn02911: (S)-3-Hydroxydodecanoyl-CoA hydro-lyase | (S)-3-Hydroxydodecanoyl-CoA ⇌ H2O + (2E)-Dodecenoyl-CoA | cytosol | 4.2.1.17 | (peg.1664) or (peg.417) | -
rxn10013: acyl-CoA dehydrogenase (dodecanoyl-CoA) | NADH + H+ + (2E)-Dodecenoyl-CoA → NAD + Lauroyl-CoA | cytosol | 1.3.99.3 | (peg.1073) or (peg.1663) or (peg.1809) or (peg.555) | -
rxn03931 | H2O + DKDI → H+ + DKH | cytosol | 3.7.1.- | peg.474 | -
rxn05163: Putrescine-ABC transport | H2O [cytosol] + ATP [cytosol] + Putrescine [extracellular] → ADP [cytosol] + Phosphate [cytosol] + H+ [cytosol] + Putrescine [cytosol] | several | 3.6.3.31 | peg.2329 and peg.2330 and peg.2331 and peg.2386 | -
rxn03247: (S)-Hydroxyoctanoyl-CoA hydro-lyase | (S)-Hydroxyoctanoyl-CoA ⇌ H2O + (2E)-Octenoyl-CoA | cytosol | 4.2.1.17 | (peg.1664) or (peg.417) | -
rxn10011: acyl-CoA dehydrogenase (octanoyl-CoA) | NADH + H+ + (2E)-Octenoyl-CoA → NAD + Octanoyl-CoA | cytosol | 1.3.99.3 | (peg.1073) or (peg.1663) or (peg.1809) or (peg.555) | -
rxn01360: (S)-Dihydroorotate:oxygen oxidoreductase | O2 + S-Dihydroorotate → H2O2 + Orotate | cytosol | 1.3.3.1 | peg.656 | -
rxn10311: anteisoheptadecanoyl-lipoteichoic acid synthesis (n=24), linked, N-acetylglucosamine substituted | 24 UDP-N-acetylglucosamine + Anteisoheptadecanoyllipoteichoic acid (n=24), linked, unsubstituted ⇌ 24 UDP + Anteisoheptadecanoyllipoteichoic acid (n=24), linked, N-acetyl-D-glucosamine | cytosol | 2.7.8.- | peg.1344 | -
rxn01486: trans,trans-Farnesyl-diphosphate:isopentenyl-diphosphate | Isopentenyldiphosphate + Farnesyldiphosphate → PPi + Geranylgeranyl diphosphate | cytosol | 2.5.1.29 | (peg.2606) or (peg.65) | -
rxn05287: GGTT | Isopentenyldiphosphate + Geranylgeranyl diphosphate → PPi + pendp | cytosol | 2.5.1.81 | (peg.2606) or (peg.65) | -
rxn03892: PPTT | Isopentenyldiphosphate + pendp → PPi + all-trans-Hexaprenyl diphosphate | cytosol | 2.5.1.33 | (peg.2606) or (peg.65) | -
rxn03891: trans-hexaprenyltranstransferase | Isopentenyldiphosphate + all-trans-Hexaprenyl diphosphate → PPi + all-trans-Heptaprenyl diphosphate | cytosol | 2.5.1.30 | (peg.2606) or (peg.65) | -
rxn12008 | Isopentenyldiphosphate + all-trans-Heptaprenyl diphosphate → PPi + Farnesylfarnesylgeraniol | cytosol | 2.5.1.- | (peg.2606) or (peg.65) | -
rxn06777: (S)-3-Hydroxytetradecanoyl-CoA:NAD+ oxidoreductase | NAD + (S)-3-Hydroxytetradecanoyl-CoA ⇌ NADH + H+ + 3-Oxotetradecanoyl-CoA | cytosol | 1.1.1.35 | peg.417 | -
rxn05545: Dipeptide transport via ABC system (ala-thr) | H2O [cytosol] + ATP [cytosol] + ala-L-Thr-L [extracellular] → ADP [cytosol] + Phosphate [cytosol] + H+ [cytosol] + ala-L-Thr-L [cytosol] | several | 3.A.1.5.- | (peg.1862 and peg.1863) or (peg.2370) | -
rxn10163: Tetradecanoate transport via proton symport | H+ [extracellular] + Myristic acid [extracellular] ⇌ H+ [cytosol] + Myristic acid [cytosol] | several | - | peg.645 | -
rxn05736: fatty-acid--CoA ligase (tetradecanoate) | ATP + CoA + H+ + Myristic acid → PPi + AMP + Myristoyl-CoA | cytosol | 6.2.1.3 | (peg.1076 and peg.1077) or (peg.2211) or (peg.375) | -
rxn01544: XMP:pyrophosphate phosphoribosyltransferase | PRPP + XAN → PPi + XMP | cytosol | 2.4.2.8 | peg.335 | -
rxn05206: Potassium uptake | K+ [extracellular] ⇌ K+ [cytosol] | several | 1.A.1.-.- | (peg.295) or (peg.382) | -
rxn10052: adenylate kinase (Inorganic triphosphate) | AMP + H+ + Triphosphate ⇌ ADP + PPi | cytosol | 2.7.4.3 | peg.215 | -
rxn00102: Carbonic acid hydro-lyase | H+ + H2CO3 ⇌ H2O + CO2 | cytosol | 4.2.1.1 | (peg.1036) or (peg.2452) | -
rxn05183: D-Methionine-ABC transport | H2O [cytosol] + ATP [cytosol] + D-Methionine [extracellular] → ADP [cytosol] + Phosphate [cytosol] + H+ [cytosol] + D-Methionine [cytosol] | several | 7.4.2.j | peg.888 and peg.669 and peg.668 and peg.670 | -
rxn01521: 5'-nucleotidase (dUMP) | H2O + dUMP → Phosphate + H+ + Deoxyuridine | cytosol | 3.1.3.5 | (peg.2337) or (peg.2627) | -
rxn05541: Dipeptide transport via ABC system (ala-glu) | H2O [cytosol] + ATP [cytosol] + ala-L-glu-L [extracellular] → ADP [cytosol] + Phosphate [cytosol] + H+ [cytosol] + ala-L-glu-L [cytosol] | several | 3.A.1.5.- | (peg.1862 and peg.1863) or (peg.2370) | -
rxn05547: Dipeptide transport via ABC system (gly-gln) | H2O [cytosol] + ATP [cytosol] + Gly-Gln [extracellular] → ADP [cytosol] + Phosphate [cytosol] + H+ [cytosol] + Gly-Gln [cytosol] | several | 3.6.3.23, 3.A.1.5.- | (peg.1862 and peg.1863) or (peg.2370) | -
rxn05538: Dipeptide transport via ABC system (gly-pro-L) | H2O [cytosol] + ATP [cytosol] + gly-pro-L [extracellular] → ADP [cytosol] + Phosphate [cytosol] + H+ [cytosol] + gly-pro-L [cytosol] | several | 3.A.1.5.- | (peg.1862 and peg.1863) or (peg.2370) | -
rxn12638: aminopeptidase | H2O + gly-pro-L → Glycine + H+ + L-Proline | cytosol | - | (peg.1510) or (peg.2581) or (peg.2584) or (peg.2749) or (peg.313) or (peg.549) | -
rxn05219: L-Methionine ABC transport | H2O [cytosol] + ATP [cytosol] + L-Methionine [extracellular] → ADP [cytosol] + Phosphate [cytosol] + L-Methionine [cytosol] + H+ [cytosol] | several | 3.6.3.22 | peg.888 and peg.669 and peg.668 and peg.670 | -
rxn00707: ITP:cytidine 5'-phosphotransferase | ITP + Cytidine ⇌ CMP + IDP | cytosol | 2.7.1.48 | peg.224 | -
rxn02400: Nicotinate D-ribonucleotide phosphohydrolase | H2O + Nicotinate ribonucleotide → Phosphate + H+ + Nicotinate D-ribonucleoside | cytosol | 3.1.3.5 | peg.2627 | -
rxn01647: Nicotinate D-ribonucleoside:orthophosphate ribosyltransferase | Phosphate + Nicotinate D-ribonucleoside ⇌ Niacin + Ribose 1-phosphate | cytosol | 2.4.2.1 | (peg.220) or (peg.238) | -
rxn01646: N-Ribosylnicotinamide:orthophosphate ribosyltransferase | Phosphate + N-Ribosylnicotinamide ⇌ Nicotinamide + Ribose 1-phosphate | cytosol | 2.4.2.1 | (peg.220) or (peg.238) | -
rxn10118: hydrogenase (ubiquinone-8: 2 protons) | 2 H+ [cytosol] + H2 [cytosol] + Ubiquinone-8 [cytosol] → 2 H+ [extracellular] + Ubiquinol-8 [cytosol] | several | 1.18.99.1 | peg.2276 | -
rxn05517: cadminum transport out via antiport | H+ [extracellular] + K+ [extracellular] + Cd2+ [cytosol] ⇌ H+ [cytosol] + K+ [cytosol] + Cd2+ [extracellular] | several | - | peg.2687 | -
rxn10312: isotetradecanoyl-lipoteichoic acid synthesis (n=24), linked, N-acetylglucosamine substituted | 24 UDP-N-acetylglucosamine + Isotetradecanoyllipoteichoic acid (n=24), linked, unsubstituted ⇌ 24 UDP + Isotetradecanoyllipoteichoic acid (n=24), linked, N-acetyl-D-glucosamine | cytosol | 2.7.8.- | peg.1344 | -
rxn01670: Nicotinamide ribonucleotide phosphohydrolase | H2O + Nicotinamide ribonucleotide → Phosphate + H+ + N-Ribosylnicotinamide | cytosol | 3.1.3.5 | peg.2627 | -
rxn05546: Dipeptide transport via ABC system (gly-asn) | H2O [cytosol] + ATP [cytosol] + gly-asn-L [extracellular] → ADP [cytosol] + Phosphate [cytosol] + H+ [cytosol] + gly-asn-L [cytosol] | several | 3.A.1.5.- | (peg.1862 and peg.1863) or (peg.2370) | -
rxn00001: Pyrophosphate phosphohydrolase | H2O + PPi → 2 Phosphate + 2 H+ | cytosol | 3.6.1.1 | peg.2707 | -
rxn10313: isopentadecanoyl-lipoteichoic acid synthesis (n=24), linked, N-acetylglucosamine substituted | 24 UDP-N-acetylglucosamine + Isopentadecanoyllipoteichoic acid (n=24), linked, unsubstituted ⇌ 24 UDP + Isopentadecanoyllipoteichoic acid (n=24), linked, N-acetyl-D-glucosamine | cytosol | 2.7.8.- | peg.1344 | -
rxn03244: (S)-Hydroxydecanoyl-CoA:NAD+ oxidoreductase | NAD + (S)-Hydroxydecanoyl-CoA ⇌ NADH + H+ + 3-Oxodecanoyl-CoA | cytosol | 1.1.1.35 | peg.417 | -
rxn05312: PIt6 | Phosphate [cytosol] + H+ [cytosol] → Phosphate [extracellular] + H+ [extracellular] | several | 2.A.20.-.- | (peg.2233) or (peg.26) | -
rxn05251: FACOAL170(anteiso) | ATP + CoA + H+ + fa12 → PPi + AMP + fa12coa | cytosol | 6.2.1.3 | (peg.1076 and peg.1077) or (peg.2211) or (peg.375) | -
rxn05516: cadmium transport out via ABC system | H2O [cytosol] + ATP [cytosol] + Cd2+ [cytosol] → ADP [cytosol] + Phosphate [cytosol] + H+ [cytosol] + Cd2+ [extracellular] | several | 3.6.3.3, 3.6.3.46, 3.A.3.-.- | (peg.1385) or (peg.1973 and peg.1974) or (peg.450) | -
rxn00461: Phosphoenolpyruvate:UDP-N-acetyl-D-glucosamine | UDP-N-acetylglucosamine + Phosphoenolpyruvate ⇌ Phosphate + H+ + UDP-N-acetylglucosamine enolpyruvate | cytosol | 2.5.1.7 | peg.1586 | -
rxn02285: UDP-N-acetylmuramate:NADP+ oxidoreductase | NADPH + H+ + UDP-N-acetylglucosamine enolpyruvate → NADP + UDP-MurNAc | cytosol | 1.1.1.158, 1.3.1.98 | peg.2563 | -
rxn05540: Dipeptide transport via ABC system (ala-gln) | H2O [cytosol] + ATP [cytosol] + Ala-Gln [extracellular] → ADP [cytosol] + Phosphate [cytosol] + H+ [cytosol] + Ala-Gln [cytosol] | several | 3.6.3.23, 3.A.1.5.- | (peg.1862 and peg.1863) or (peg.2370) | -
rxn00851: D-AlanineD-Alanine ligase (ADP-forming) | ATP + 2 D-Alanine → ADP + Phosphate + H+ + Ala-Ala | cytosol | 6.3.2.4 | peg.2562 | -
rxn03164: UDP-N-acetylmuramoyl-L-alanyl-D-glutamyl-meso-2,6- | ATP + Ala-Ala + UDP-N-acetylmuramoyl-L-alanyl-D-gamma-glutamyl-meso-2-6-diaminopimelate → ADP + Phosphate + H+ + UDP-N-acetylmuramoyl-L-alanyl-D-glutamyl-6-carboxy-L-lysyl-D-alanyl- D-alanine | cytosol | 6.3.2.15 | peg.2568 | -
rxn08335: dihydoorotic acid dehydrogenase (quinone8) | S-Dihydroorotate + Ubiquinone-8 → Orotate + Ubiquinol-8 | cytosol | 1.3.3.1, 1.3.5.2 | peg.656 | -
rxn01715: Tyramine:oxygen oxidoreductase(deaminating)(flavin-containing) | H2O + O2 + Tyramine → NH3 + H2O2 + 4-Hydroxyphenylacetaldehyde | cytosol | 1.4.3.4 | peg.2848 | -
rxn00062: ATP phosphohydrolase (protein-secreting) | H2O + ATP → ADP + Phosphate + H+ | cytosol | 3.6.1.3 | none (spontaneous) | -
rxn01208: 2-Oxo-4-methyl-3-carboxypentanoate decarboxylation | H+ + 2-isopropyl-3-oxosuccinate → CO2 + 4MOP | cytosol | - | none (spontaneous) | -
rxn04132 | H2O + 5-Hydroxyisourate → CO2 + (R)-Allantoin | cytosol | - | none (spontaneous) | -
rxn04133 | H2O + 5-Hydroxyisourate → CO2 + Allantoin | cytosol | - | none (spontaneous) | -
rxn05319: H2Ot5 | H2O [cytosol] → H2O [extracellular] | several | - | none (spontaneous) | -
rxn05467: CO2 transport via diffusion | CO2 [extracellular] ⇌ CO2 [cytosol] | several | - | none (spontaneous) | -
rxn05468: O2 transport via diffusion | O2 [extracellular] ⇌ O2 [cytosol] | several | - | none (spontaneous) | -
rxn05116 | H+ + 2-Amino-3-oxo-4-phosphonooxybutyrate → CO2 + 3-Amino-2-oxopropyl phosphate | cytosol | - | none (spontaneous) | -
rxn03012 | L-2-Amino-6-oxopimelate → H2O + H+ + tetrahydrodipicolinate | cytosol | 3.5.99.- | none (spontaneous) | -
rxn05064: carbamate hydro-lyase | 2 H+ + Carbamate ⇌ CO2 + NH3 | cytosol | 4.2.1.104 | none (spontaneous) | -
rxn02666: L-2-amino-3-oxobutanoate decarboxylation (spontaneous) | H+ + L-2-Amino-acetoacetate → CO2 + Aminoacetone | cytosol | - | none (spontaneous) | -
rxn04457 | H+ + 5-Hydroxy-2-oxo-4-ureido-2,5-dihydro-1H-imidazole-5-carboxylate → CO2 + (R)-Allantoin | cytosol | - | none (spontaneous) | -
rxn04456 | H+ + 5-Hydroxy-2-oxo-4-ureido-2,5-dihydro-1H-imidazole-5-carboxylate → CO2 + Allantoin | cytosol | 4.1.1.- | none (spontaneous) | -
rxn01664: 2-Aminoadipate 6-semialdehyde | 2-Aminoadipate 6-semialdehyde → H2O + H+ + delta1-Piperideine-6-L-carboxylate | cytosol | 1.4.1.18 | none (spontaneous) | -
rxn02916: 6-Amino-2-oxohexanoate cyclation | 2-Oxo-6-aminocaproate → H2O + H+ + delta1-Piperideine-2-carboxylate | cytosol | - | none (spontaneous) | -
rxn05667: Urea transport via facilitate diffusion | Urea [extracellular] ⇌ Urea [cytosol] | several | - | none (spontaneous) | -
rxn10571: magnesium transport via ABC system | H2O [cytosol] + ATP [cytosol] + Mg_Mg [extracellular] → ADP [cytosol] + Phosphate [cytosol] + H+ [cytosol] + Mg_Mg [cytosol] | several | 3.6.3.2, 7.2.2.m | UNIVERSAL | -
rxn05195: Fe3+-ABC transport | H2O [cytosol] + ATP [cytosol] + fe3 [extracellular] → ADP [cytosol] + Phosphate [cytosol] + H+ [cytosol] + fe3 [cytosol] | several | 3.6.3.30, 7.2.2.e | UNIVERSAL | -
rxn03918: D-glycero-D-manno-heptose 7-phosphate kinase | ATP + D-Glycero-D-manno-heptose7-phosphate ⇌ ADP + D-Glycero-D-manno-heptose1-7-bisphosphate | cytosol | 2.7.-.- | INITIALGAPFILLING | -
rxn03919: D-glycero-D-manno-heptose 1,7-bisphosphate phosphatase | H2O + D-Glycero-D-manno-heptose1-7-bisphosphate → Phosphate + H+ + D-Glycero-D-manno-heptose1-phosphate | cytosol | 3.1.-.- | INITIALGAPFILLING | -
rxn03916: D-glycero-D-manno-hepose 1-phosphate adenyltransferase | ATP + D-Glycero-D-manno-heptose1-phosphate ⇌ PPi + ADP-D-glycero-D-manno-heptose | cytosol | 2.7.-.- | INITIALGAPFILLING | -
rxn03511: ADP-D-glycero-D-manno-heptose 6-epimerase | ADP-D-glycero-D-manno-heptose ⇌ ADP-L-glycero-D-manno-heptose | cytosol | 5.1.3.20 | INITIALGAPFILLING | -
rxn08710: heptosyltransferase I (LPS core synthesis) | kdo2-lipid a + ADP-L-glycero-D-manno-heptose ⇌ ADP + heptosyl-kdo2-lipidA | cytosol | 2.4.1.- | peg.2645 | -
rxn08711: heptosyltransferase II (LPS core synthesis) | ADP-L-glycero-D-manno-heptose + heptosyl-kdo2-lipidA ⇌ ADP + heptosyl-heptosyl-kdo2-lipidA | cytosol | 2.4.1.- | INITIALGAPFILLING | -
rxn08708: LPS heptose kinase I (LPS core synthesis) | ATP + heptosyl-heptosyl-kdo2-lipidA ⇌ ADP + phospho-heptosyl-heptosyl-kdo2-lipidA | cytosol | 2.7.-.- | INITIALGAPFILLING | -
rxn08712: heptosyltransferase III (LPS core synthesis) | ADP-L-glycero-D-manno-heptose + phospho-heptosyl-heptosyl-kdo2-lipidA ⇌ ADP + heptosyl-phospho-heptosyl-heptosyl-kdo2-lipidA | cytosol | 2.4.1.- | INITIALGAPFILLING | -
rxn08709: LPS heptose kinase II (LPS core synthesis) | ATP + heptosyl-phospho-heptosyl-heptosyl-kdo2-lipidA ⇌ ADP + phospho-heptosyl-phospho-heptosyl-heptosyl-kdo2-lipidA | cytosol | - | INITIALGAPFILLING | -
rxn08954: 3-deoxy-D-manno-octulosonic acid transferase III (LPS core biosynthesis) | CMP-KDO + phospho-heptosyl-phospho-heptosyl-heptosyl-kdo2-lipidA ⇌ CMP + kdo-phospho-heptosyl-phospho-heptosyl-heptosyl-kdo2-lipidA | cytosol | - | INITIALGAPFILLING | -
rxn06848: Endotoxin Synthesis (myristoyl transferase) | Lauroyl-KDO2-lipid IV(A) + Myristoyl-ACP → kdo2-lipid a + ACP | cytosol | 2.3.1.- | INITIALGAPFILLING | -
rxn00213: UTP:alpha-D-glucose-1-phosphate uridylyltransferase | UTP + Glucose-1-phosphate ⇌ PPi + UDP-glucose | cytosol | 2.7.7.9 | GAPFILLING | -
rxn00704: alpha-D-Glucose 1-phosphate 1,6-phosphomutase | Glucose-1-phosphate ⇌ D-glucose-6-phosphate | cytosol | 5.4.2.5 | GAPFILLING | -
rxn01977: alpha-D-Glucose 6-phosphate ketol-isomerase | D-glucose-6-phosphate ⇌ beta-D-Glucose 6-phosphate | cytosol | 5.1.3.15 | peg.1341 | -
rxn00910: 5-methyltetrahydrofolate:NADP+ oxidoreductase | NADP + 5-Methyltetrahydrofolate ⇌ NADPH + H+ + 5-10-Methylenetetrahydrofolate | cytosol | 1.5.1.20 | GAPFILLING | -
rxn00966: chorismate pyruvate-lyase (4-hydroxybenzoate-forming) | Chorismate → Pyruvate + 4-Hydroxybenzoate | cytosol | 4.1.3.40 | GAPFILLING | -
rxn03909: 1-Deoxy-D-xylulose-5-phosphate pyruvate-lyase (carboxylating) | Pyruvate + H+ + Glyceraldehyde3-phosphate → CO2 + 1-deoxy-D-xylulose5-phosphate | cytosol | 2.2.1.7 | GAPFILLING | -
rxn00979: glycolaldehyde:NAD+ oxidoreductase | H2O + NAD + Glycolaldehyde ⇌ NADH + 2 H+ + Glycolate | cytosol | 1.2.1.21 | GAPFILLING | -
rxn00333: (S)-2-Hydroxy-acid:oxygen 2-oxidoreductase | O2 + Glycolate → H2O2 + Glyoxalate | cytosol | 1.1.3.15 | GAPFILLING | -
rxn01790: (R)-Pantoate:NADP+ 2-oxidoreductase | NADP + Pantoate ⇌ NADPH + H+ + 2-Dehydropantoate | cytosol | 1.1.1.169 | GAPFILLING | -
rxn02304: Protoporphyrinogen-IX:oxygen oxidoreductase | 3 O2 + 2 ProtoporphyrinogenIX ⇌ 6 H2O + 2 Protoporphyrin | cytosol | 1.3.3.4 | GAPFILLING | -
rxn02322: ATP:(R)-5-phosphomevalonate phosphotransferase | ATP + 5-phosphomevalonate ⇌ ADP + 5-diphosphomevalonate | cytosol | 2.7.4.2 | GAPFILLING | -
rxn05039: pyrimidine phosphatase | H2O + 5-Amino-6--5-phosphoribitylaminouracil → Phosphate + H+ + 4--1-D-Ribitylamino-5-aminouracil | cytosol | 3.1.3.- | GAPFILLING | -
rxn05149: Manganese-ABC transport | H2O [cytosol] + ATP [cytosol] + Mn2+ [extracellular] → ADP [cytosol] + Phosphate [cytosol] + Mn2+ [cytosol] + H+ [cytosol] | several | 3.6.3.35, 3.A.1.15.-, 7.2.2.c | GAPFILLING | -
rxn05177: Thiamin-ABC transport | H2O [cytosol] + ATP [cytosol] + Thiamin [extracellular] → ADP [cytosol] + Phosphate [cytosol] + H+ [cytosol] + Thiamin [cytosol] | several | 7.6.2.p | GAPFILLING | -
rxn05244: Branched chain amino acid:H+ symporter (Isoleucine) | H+ [extracellular] + L-Isoleucine [extracellular] ⇌ H+ [cytosol] + L-Isoleucine [cytosol] | several | - | GAPFILLING | -
rxn05669: L-valine transport in via proton symport | H+ [extracellular] + L-Valine [extracellular] ⇌ H+ [cytosol] + L-Valine [cytosol] | several | - | GAPFILLING | -
rxn10447: calcium transport via ABC system | H2O [cytosol] + ATP [cytosol] + Ca2+ [extracellular] → ADP [cytosol] + Phosphate [cytosol] + Ca2+ [cytosol] + H+ [cytosol] | several | 3.6.3.- | GAPFILLING | -
rxn00065: ATP pyrophosphate-lyase (cyclizing) | ATP → PPi + cAMP | cytosol | 4.6.1.1 | (peg.2352) or (peg.2214) or (peg.104) or (peg.306) or (peg.568) | -
rxn10481: Copper transport via ABC system | H2O [cytosol] + ATP [cytosol] + Cu2+ [extracellular] → ADP [cytosol] + Phosphate [cytosol] + Cu2+ [cytosol] + H+ [cytosol] | several | - | (peg.1385) or (peg.1973 and peg.1974) or (peg.450) | -
rxn05528: Copper export via ATPase | H2O [cytosol] + ATP [cytosol] + Cu2+ [cytosol] → ADP [cytosol] + Phosphate [cytosol] + Cu2+ [extracellular] + H+ [cytosol] | several | 3.6.3.-, 3.6.3.4, 3.A.3.-.- | (peg.1385) or (peg.1973 and peg.1974) or (peg.450) | -